Oscillatoria-nigro-viridis (paromita98/RECONSTRUCTION-OF-GENOME-SCALE-METABOLIC-MODEL): glycine betaine degradation III
Organism: an organism or community that the file does not name
5 reactions and 1 gene.

1. L-serine ammonia-lyase (rxn00165_c0), EC 4.3.1.19, 4.2.1.16
   L-Serine -> NH3 + Pyruvate  (cytosol)
   KEGG R00220, R00223; MetaNetX MNXR104339

2. L-Serine hydro-lyase (deaminating) (rxn00426_c0), EC 4.3.1.17, 4.2.1.13
   L-Serine <-> H2O + Dehydroalanine  (cytosol)
   KEGG R00590; MetaNetX MNXR104344

3. 2-Aminoacrylate aminohydrolase (rxn14245_c0), EC 4.3.1.17, 4.2.1.13
   H2O + Dehydroalanine -> NH3 + Pyruvate  (cytosol)
   KEGG R08698; MetaNetX MNXR94778

4. 5,10-Methylenetetrahydrofolate:glycine hydroxymethyltransferase (rxn00692_c0), EC 2.1.2.1
   H2O + Glycine + 5-10-Methylenetetrahydrofolate <-> L-Serine + Tetrahydrofolate  (cytosol)
   Genes: NC_019729_1_2771747_2773027
   KEGG R00945; MetaNetX MNXR100142

5. 5,10-methylenetetrahydromethanopterin:glycine hydroxymethyltransferase (rxn15964_c0), EC 2.1.2.1
   L-Serine + H4MPT -> H2O + Glycine + 5,10-Methylenetetrahydromethanopterin  (cytosol)
   Genes: NC_019729_1_2771747_2773027 Closed in the default model.